Exchange/demand reaction in Acinetobacter baumannii AB TG2028
Subsystem of AGORA2 Acinetobacter baumannii AB TG2028, a genome-scale metabolic model of Acinetobacter baumannii AB TG2028, version 2.01. It holds 157 reactions and 106 genes.

1. Demand for ATP, Cytosolic
   ATP + H2O -> ADP + H+ + phosphate  (cytosol)
   MetaNetX MNXR892

2. DNA replication
   -> DNA replication  (cytosol)
   Genes: unknown gene and (B775_RS0103350 or B775_RS0106930) and B775_RS0112070 and unknown gene and B775_RS0112655 and (B775_RS0117885 or B775_RS0118320) and B775_RS0101670 and B775_RS0112530 and B775_RS0110015 and B775_RS0103945 and B775_RS0112525 and unknown gene and B775_RS0111845 and unknown gene and B775_RS0113155 and B775_RS0104915 and B775_RS0111085 and B775_RS0104925 and unknown gene and B775_RS0112080 and B775_RS0115165 and B775_RS0108840 and B775_RS0112085

3. Protein biosynthesis
   -> Protein biosynthesis  (cytosol)
   Genes: B775_RS0107805 and B775_RS0106625 and B775_RS0100520 and B775_RS0102340 and B775_RS0109395 and B775_RS0117435 and B775_RS0107880 and B775_RS0107800 and B775_RS0100470 and B775_RS0107860 and B775_RS0107825 and B775_RS0105020 and B775_RS0107845 and B775_RS0116710 and B775_RS0112090 and B775_RS0107765 and B775_RS0108095 and B775_RS0107870 and B775_RS0114590 and unknown gene and B775_RS0105555 and B775_RS0107850 and B775_RS0107785 and B775_RS0107775 and B775_RS0101310 and B775_RS0112020 and B775_RS0117665 and B775_RS0107810 and (B775_RS0108945 or B775_RS0107475) and B775_RS0112955 and B775_RS0102915 and B775_RS0107835 and B775_RS0101305 and B775_RS0108100 and B775_RS0108800 and unknown gene and B775_RS0100495 and B775_RS0110735 and B775_RS0115215 and B775_RS0103990 and B775_RS0116315 and B775_RS0107885 and B775_RS0109400 and B775_RS0106330 and B775_RS0112550 and B775_RS0107780 and B775_RS0111010 and B775_RS0106580 and B775_RS0107790 and B775_RS0110390 and B775_RS0102350 and B775_RS0110590 and B775_RS0111095 and B775_RS0103995 and B775_RS0107820 and B775_RS0110395 and B775_RS0110610 and B775_RS0110595 and B775_RS0107890 and B775_RS0117650 and B775_RS0111400 and B775_RS0100555 and B775_RS0110525 and B775_RS0107830 and B775_RS0107855 and B775_RS0107865 and B775_RS0107875 and B775_RS0107840 and B775_RS0105560 and B775_RS0110400 and B775_RS0100500 and B775_RS0107895 and B775_RS0107815 and B775_RS0100515 and B775_RS0102345 and B775_RS0109390 and B775_RS0107900

4. RNA transcription
   -> RNA transcription  (cytosol)
   Genes: B775_RS0117660 and B775_RS0112095 and B775_RS0110660 and B775_RS0112445 and unknown gene and B775_RS0104495 and unknown gene and B775_RS0116790 and B775_RS0110405 and B775_RS0107770 and B775_RS0110410 and B775_RS0102025 and unknown gene

Boundary reactions, cytosol, leaves the system: 4-Hydroxy-benzyl alcohol; 5-deoxyribose; 5-Methylthio-D-ribose; S-Adenosyl-4-methylthio-2-oxobutanoate; Sodium; Biotin; 5-Deoxyadenosine; [ThiS protein].

Boundary reactions, extracellular space, both ways: 4-Aminobutanoate; 4-hydroxyphenylacetate; 7-Aminoclonazepam; Malonate; L-cysteate(1-); Acetate; Acetoacetate; Acetaldehyde; N-acetyl-D-glucosamine; Adenine; Adenosylcobalamin; 2-Oxoglutarate; D-alanine; L-alanine; L-alanyl-L-aspartate; L-alanyl-L-glutamine; L-alanyl-L-glutamate; L-alanylglycine; L-alanyl-L-histidine; L-alanyl-L-leucine; L-alanyl-L-threonine; Allantoin; 7-Amino Nitrozepam; Arbutin; L-arginine; L-aspartate; (R)-3-hydroxybutyrate; Butyrate; butanesulfonate; calcium(2+); Cob(I)alamin; Cob(II)alamin; Cadmium; L-cysteinylglycine; Chloramphenicol; Choline; Citrate; Chloride; Carbon dioxide; Co2+; cytosine; Cu2+; Cyanate; Clonazepam; ethanesulfonate; Ethanol; Fe2+; Fe3+; Ferrichrome; D-Fructose; Fumarate; D-Galactarate; D-Galactonate; galactitol; D-Glucosamine; glycolaldehyde; D-glucose; D-glucarate(2-); L-glutamate; Glycine; Glycyl-L-asparagine; Glycyl-L-aspartate; glycine betaine; Gly-Cys; Glycyl-L-glutamine; Glycyl-L-glutamate; Glycylleucine; Glycyl-L-methionine; Glycylphenylalanine; Glycylproline; Glycyl-L-tyrosine; proton; Water; Hexadecanoate (n-C16:0); hexanesulfonate; Hg2+; L-histidine; Hypoxanthine; L-isoleucine; Isethionic acid; potassium; D-lactate; L-lactate; L-leucine; L-lysine; L-malate; Maltose; D-Mannose; methanol; D-Methionine; L-methionine; L-methionyl-L-alanine; L-methionine-R-sulfoxide; L-Methionine Sulfoxide; magnesium; Mn2+; D-Mannitol; 3-(n-Morpholino)Propanesulfonic Acid; Menaquinone 8; methanesulfonate; Sodium; Nicotinate; Nitrosochloramphenicol; Ammonium; Nitrite; Nitrate; Nitrazepam, Benzalin, Neozepam; O2; octadecanoate (n-C18:0); Ornithine; oxalate(2-); phenylacetate; Lead; L-phenylalanine; Protoheme; keto-phenylpyruvate; hydrogenphosphate; Pimelate; (R)-Pantothenate; Diphosphate; L-proline; Riboflavin; Salicin; D-glucitol; D-serine; L-serine; sulfate; Spermidine; Succinate; Sucrose; sulfoacetate; Taurine; Thiamin; Trehalose; L-tryptophan; thiosulfate(2-); tetradecanoate (n-C14:0); L-tyrosine; uracil; L-valine; Xanthine; Zinc.

Boundary reactions, cytosol, both ways: Produced biomass; Sulfur; Thiocarboxy-[ThiS protein].

Genes: B775_RS0103350, B775_RS0106930, B775_RS0112070, B775_RS0112655, B775_RS0117885, B775_RS0118320, B775_RS0101670, B775_RS0112530, B775_RS0110015, B775_RS0103945, B775_RS0112525, B775_RS0111845, B775_RS0113155, B775_RS0104915, B775_RS0111085, B775_RS0104925, B775_RS0112080, B775_RS0115165, B775_RS0108840, B775_RS0112085, B775_RS0107805, B775_RS0106625, B775_RS0100520, B775_RS0102340, B775_RS0109395, B775_RS0117435, B775_RS0107880, B775_RS0107800, B775_RS0100470, B775_RS0107860, B775_RS0107825, B775_RS0105020, B775_RS0107845, B775_RS0116710, B775_RS0112090, B775_RS0107765, B775_RS0108095, B775_RS0107870, B775_RS0114590, B775_RS0105555, B775_RS0107850, B775_RS0107785, B775_RS0107775, B775_RS0101310, B775_RS0112020, B775_RS0117665, B775_RS0107810, B775_RS0108945, B775_RS0107475, B775_RS0112955, B775_RS0102915, B775_RS0107835, B775_RS0101305, B775_RS0108100, B775_RS0108800, B775_RS0100495, B775_RS0110735, B775_RS0115215, B775_RS0103990, B775_RS0116315, B775_RS0107885, B775_RS0109400, B775_RS0106330, B775_RS0112550, B775_RS0107780, B775_RS0111010, B775_RS0106580, B775_RS0107790, B775_RS0110390, B775_RS0102350, B775_RS0110590, B775_RS0111095, B775_RS0103995, B775_RS0107820, B775_RS0110395, B775_RS0110610, B775_RS0110595, B775_RS0107890, B775_RS0117650, B775_RS0111400, B775_RS0100555, B775_RS0110525, B775_RS0107830, B775_RS0107855, B775_RS0107865, B775_RS0107875, B775_RS0107840, B775_RS0105560, B775_RS0110400, B775_RS0100500, B775_RS0107895, B775_RS0107815, B775_RS0100515, B775_RS0102345, B775_RS0109390, B775_RS0107900, B775_RS0117660, B775_RS0112095, B775_RS0110660, B775_RS0112445, B775_RS0104495, B775_RS0116790, B775_RS0110405, B775_RS0107770, B775_RS0110410, B775_RS0102025